Path2Models BMID000000142458: Vitamin B6 metabolism
Organism: Propionibacterium acnes ATCC 11828
10 reactions and 8 genes.
The model assigns no subsystems; reactions are grouped by the KEGG pathway of their KEGG reaction, so a group may be only a fragment of its pathway. Arrows are two-way because the pipeline did not curate directions.

1. ATP:pyridoxal 5'-phosphotransferase, EC 2.7.1.35
   H(+) + pyridoxamine 5'-phosphate(1-) + ADP ⇌ ATP + pyridoxaminium(1+)  (intracellular)
   Genes: TIIST44_01385 or TIIST44_08490 or TIIST44_08495

2. pyridoxamine-5'-phosphate phosphohydrolase, EC 3.1.3.74
   H2O + pyridoxamine 5'-phosphate(1-) ⇌ pyridoxaminium(1+) + phosphate  (intracellular)
   Genes: TIIST44_01385 or TIIST44_08490 or TIIST44_08495

3. ATP:pyridoxine 5'-phosphotransferase, EC 2.7.1.-, 2.7.1.35
   H(+) + pyridoxine 5'-phosphate(2-) + ADP ⇌ ATP + pyridoxine  (intracellular)
   Genes: TIIST44_01385 or TIIST44_08490 or TIIST44_08495

4. pyridoxine-5'-phosphate phosphohydrolase, EC 3.1.3.74
   H2O + pyridoxine 5'-phosphate(2-) ⇌ pyridoxine + phosphate  (intracellular)
   Genes: TIIST44_01385 or TIIST44_08490 or TIIST44_08495

5. NAD-dependent threonine 4-phosphate dehydrogenase, EC 1.1.1.262
   2 H(+) + NADH(2-) + (2S)-2-amino-3-oxo-4-(phosphonatooxy)butanoate ⇌ 4-(phosphonooxy)-L-threonine + NAD(+)  (intracellular)
   Genes: TIIST44_06180

6. O-Phospho-4-hydroxy-L-threonine phospho-lyase (adding water), EC 4.2.3.1
   H2O + 4-(phosphonooxy)-L-threonine ⇌ 4-hydroxy-L-threonine + phosphate  (intracellular)
   Genes: TIIST44_08335

7. O-Phospho-4-hydroxy-L-threonine:2-oxoglutarate aminotransferase, EC 2.6.1.52
   2-oxoglutarate + 4-(phosphonooxy)-L-threonine ⇌ (R)-3-hydroxy-2-oxo-4-(phosphonatoooxy)butanoate + L-glutamate  (intracellular)
   Genes: TIIST44_07170

8. Pyridoxal 5-phosphate synthase, EC 4.3.3.6
   H(+) + pyridoxal 5'-phosphate + 3 H2O + L-glutamate + phosphate ⇌ D-ribulose 5-phosphate(2-) + L-glutamine zwitterion + D-glyceraldehyde 3-phosphate  (intracellular)
   Genes: TIIST44_09810 or TIIST44_09815

9. ATP:pyridoxal 5'-phosphotransferase, EC 2.7.1.35
   H(+) + pyridoxal 5'-phosphate + ADP ⇌ ATP + pyridoxal  (intracellular)
   Genes: TIIST44_01385 or TIIST44_08490 or TIIST44_08495

10. pyridoxal-5'-phosphate phosphohydrolase, EC 3.1.3.74
   pyridoxal + phosphate ⇌ pyridoxal 5'-phosphate + H2O  (intracellular)
   Genes: TIIST44_01385 or TIIST44_08490 or TIIST44_08495

Genes: TIIST44_09810, TIIST44_09815, TIIST44_01385, TIIST44_08490, TIIST44_08495, TIIST44_08335, TIIST44_06180, TIIST44_07170